EMBL GEMs Staphylococcus capitis subsp capitis AYP1020: genome-scale metabolic model of Staphylococcus capitis subsp capitis AYP1020
Built automatically with CarveMe from the RefSeq genome (Machado et al. 2018, PMID 30192979).

The model has 1075 reactions, 798 metabolites and 622 genes. Metabolites by compartment: cytosol 568, extracellular space 134, periplasm 96.
The model file names no subsystems; reactions are grouped by the subsystem or pathway that their identifiers have in BiGG, VMH, KEGG or MetaCyc, so a group may be only a fragment of its pathway.

Subsystems (reactions, genes):
- Exchange and demand reactions: 136, 0
- Cofactor and Prosthetic Group Biosynthesis: 88, 77
- Nucleotide Salvage Pathway: 84, 36
- Transport: 77, 95
- Glycerophospholipid metabolism: 59, 7
- Alternate Carbon Metabolism: 56, 46
- Transport, Inner Membrane: 54, 14
- Transport, extracellular: 45, 41
- Cell Envelope Biosynthesis: 43, 23
- Transport, Outer Membrane Porin: 37, 0
- Membrane Lipid Metabolism: 32, 15
- Purine and Pyrimidine Biosynthesis: 21, 22
- Glycolysis / Gluconeogenesis: 19, 26
- Methionine Metabolism: 18, 11
- Arginine and proline metabolism: 17, 15
- Tyrosine, Tryptophan, and Phenylalanine Metabolism: 17, 17
- Valine, leucine, and isoleucine metabolism: 16, 12
- Threonine and Lysine Metabolism: 13, 14
- Oxidative Phosphorylation: 11, 18
- Pyruvate metabolism: 10, 10
- Citric Acid Cycle: 10, 13
- Amino acids and related molecules: 9, 4
- Cysteine Metabolism: 9, 11
- Inorganic Ion Transport and Metabolism: 8, 3
- 4 hydroxyphenylacetate catabolism: 7, 1
- Glycine and Serine Metabolism: 7, 6
- Pentose phosphate pathway: 7, 6
- Sterol Biosynthesis: 6, 3
- Reactions with no subsystem: 6, 5
- Folate Metabolism: 5, 5
- Nitrogen metabolism: 5, 5
- Fatty Acid Metabolism: 5, 0
- Histidine metabolism: 5, 5
- Transport, Outer Membrane: 4, 0
- Aromatic Compounds Degradation, Toluene Pathway: 4, 2
- Murein Recycling: 4, 2
- TCA cycle: 4, 7
- Alanine and Aspartate Metabolism: 4, 5
- Fatty acid synthesis: 4, 2
- Anaplerotic Reactions: 4, 6
- NAD Metabolism: 4, 1
- Lipids: 3, 2
- Amino Acid Metabolism: 3, 2
- Methylglyoxal Metabolism: 3, 4
- Other Amino Acid Metabolism: 3, 2
- Purine metabolism: 3, 3
- Glutamate metabolism: 3, 5
- Glyoxylate Metabolism: 3, 4
- Murein Biosynthesis: 3, 3
- Valine, leucine and isoleucine degradation: 3, 3
- Galactose metabolism: 2, 3
- Fatty Acid Degradation: 2, 1
- Nucleotides and nucleic acids: 2, 2
- Nucleotides: 2, 2
- Glycerolipid metabolism: 2, 3
- Sulfur metabolism: 2, 1
- Carbohydrates and related molecules: 2, 1
- Glycine, serine and threonine metabolism: 2, 3
- Butanoate metabolism: 2, 2
- Lipid & Cell Wall Metabolism: 2, 1
- Pyrimidine metabolism: 2, 2
- Riboflavin metabolism: 2, 2
- Polyprenyl Metabolism: 2, 1
- Phosphate and sulfur: 2, 1
- Glyoxylate and dicarboxylate metabolism: 2, 1
- Vitamins and Cofactor Biosynthesis: 2, 0
- Biomass and maintenance functions: 2, 3
- Central Metabolism: 2, 3
- Respiration: 2, 2
- Glycogen and sucrose metabolism: 2, 0
- Urea cycle and metabolism of amino groups: 1, 0
- Carbohydrate Metabolism: 1, 1
- Vitamins & Cofactor Biosynthesis: 1, 1
- Pyruvate Met: 1, 1
- Phenylalanine, tyrosine and tryptophan biosynthesis: 1, 0
- Urea cycle/amino group metabolism: 1, 1
- ARG transport: 1, 1
- Alternate Carbon and Nitrogen source, Amines and Polyamines Metabolism: 1, 1
- Nucleotide Metabolism: 1, 1
- Methane metabolism: 1, 2
- Energy Metabolism: 1, 0
- Membrane bioenergetics: 1, 1
- Respiratory chain: 1, 0
- One carbon pool by folate: 1, 2
- Putative Transporters: 1, 1
- Calvin cycle/Pentose phosphate pathway: 1, 0
- Glutathione metabolism: 1, 2
- Tyrosine metabolism: 1, 1
- Fatty acid elongation: 1, 2
- ATP-driven transport: 1, 2
- Starch and sucrose metabolism: 1, 1
- Inositol phosphate metabolism: 1, 0
- Wood Ljungadhl Pathway: 1, 0
- Nicotinate and nicotinamide metabolism: 1, 1
- Nitrite metabolism: 1, 1
- ORN transport: 1, 3
- Raffinose Metabolism: 1, 1
- FUM transport: 1, 1
- Cofactor and Prosthetic Group Metabolism: 1, 4
- Glycine, serine, alanine, and threonine metabolism: 1, 1
- Thiamine metabolism: 1, 1
- Tryptophan metabolism: 1, 1
- Aminosugar metabolism: 1, 1
- UREA CYCLE: 1, 7

Biomass reaction Biomass reaction: 0.000215957 10-Formyltetrahydrofolate + 0.497466 L-Alanine + 0.000215957 S-Adenosyl-L-methionine + 0.286451 L-Arginine + 0.233442 L-Asparagine + 0.233442 L-Aspartate + 52.4155 ATP + 0.00504062 Calcium + 0.00504062 Chloride + 0.000557809 Coenzyme A + 9.68419e-05 Co2+ + 0.129292 CTP + 0.000686609 Cu2+ + 0.0886878 L-Cysteine + 0.0253397 DATP + 0.0261638 DCTP + 0.0261638 DGTP + 0.0253397 DTTP + 0.000215957 Flavin adenine dinucleotide oxidized + 0.00650293 Fe2+ + 0.00756142 Fe3+ + 0.254849 L-Glutamine + 0.254849 L-Glutamate + 0.59329 Glycine + 0.208303 GTP + 47.0666 H2O + 0.0917461 L-Histidine + 0.281354 L-Isoleucine + 0.189029 Potassium + 0.436303 L-Leucine + 0.332324 L-Lysine + 0.148832 L-Methionine + 0.00840103 Magnesium + 0.000215957 5,10-Methylenetetrahydrofolate + 0.000669178 Mn2+ + 9.68419e-05 Menaquinol 8 + 0.00177318 Nicotinamide adenine dinucleotide + 0.000432883 Nicotinamide adenine dinucleotide phosphate + 0.179414 L-Phenylalanine + 0.214074 L-Proline + 0.000215957 Pyridoxal 5'-phosphate + 0.000215957 Riboflavin + 0.208977 L-Serine + 0.004201 Sulfate + 0.000215957 5,6,7,8-Tetrahydrofolate + 0.000215957 Thiamine diphosphate + 0.245675 L-Threonine + 0.0550478 L-Tryptophan + 0.133541 L-Tyrosine + 0.0968419 Undecaprenyl-diphospho-N-acetylmuramoyl-(N-acetylglucosamine)-L-ala-D-glu-meso-2,6-diaminopimeloyl-D-ala-D-ala + 0.139553 UTP + 0.409798 L-Valine + 0.000330231 Zinc => 52.2462 ADP + 52.2462 H+ + 52.242 Phosphate + 0.749462 Diphosphate